Pathway: Metabolic pathways - Parolsenella catena (part 1 of 3)
KEGG pathway pcat01100
Organism: Parolsenella catena (Prokaryotes > Bacteria > Actinomycetota > Parolsenella)
Derived from the reference map by orthology, which does not show that the pathway is active here.
Class: Pathway map

[Glycolysis (Embden-Meyerhof pathway), glucose => pyruvate (module M00001, complete in this genome)]
(1) alpha-D-Glucose <=> alpha-D-Glucose 6-phosphate. ATP + alpha-D-Glucose <=> ADP + alpha-D-Glucose 6-phosphate (R01786, EC 2.7.1.2). Catalysed by glucokinase: glk (Pcatena_01400).
(2) alpha-D-Glucose 6-phosphate <=> D-Fructose 6-phosphate (R13199, EC 5.3.1.9). Catalysed by glucose-6-phosphate isomerase: pgi_1 (Pcatena_01200), pgi_2 (Pcatena_02000).
(3) D-Fructose 6-phosphate <=> D-Fructose 1,6-bisphosphate. ATP + D-Fructose 6-phosphate <=> ADP + D-Fructose 1,6-bisphosphate (R00756, EC 2.7.1.11). Catalysed by ATP-dependent phosphofructokinase / diphosphate-dependent phosphofructokinase: pfkA_1 (Pcatena_02030), pfkA_2 (Pcatena_03820).
(4) D-Fructose 1,6-bisphosphate <=> Glycerone phosphate + D-Glyceraldehyde 3-phosphate (R01068, EC 4.1.2.13). Catalysed by fructose-bisphosphate aldolase, class II: fba_1 (Pcatena_02040), fba_2 (Pcatena_10340).
(5) Glycerone phosphate <=> D-Glyceraldehyde 3-phosphate. D-Glyceraldehyde 3-phosphate <=> Glycerone phosphate (R01015, EC 5.3.1.1). Catalysed by triosephosphate isomerase (TIM): tpiA_1 (Pcatena_02020), tpiA_2 (Pcatena_04090).
(6) D-Glyceraldehyde 3-phosphate <=> 3-Phospho-D-glyceroyl phosphate. D-Glyceraldehyde 3-phosphate + Orthophosphate + NAD+ <=> 3-Phospho-D-glyceroyl phosphate + NADH + H+ (R01061, EC 1.2.1.12). Catalysed by glyceraldehyde 3-phosphate dehydrogenase (phosphorylating): gapA (Pcatena_04070).
(7) 3-Phospho-D-glyceroyl phosphate <=> 3-Phospho-D-glycerate. ATP + 3-Phospho-D-glycerate <=> ADP + 3-Phospho-D-glyceroyl phosphate (R01512, EC 2.7.2.3). Catalysed by phosphoglycerate kinase: pgk (Pcatena_04080).
(8) 3-Phospho-D-glycerate <=> 2-Phospho-D-glycerate. 2-Phospho-D-glycerate <=> 3-Phospho-D-glycerate (R01518, EC 5.4.2.11, 5.4.2.12). Catalysed by 2,3-bisphosphoglycerate-dependent phosphoglycerate mutase: gpmA_1 (Pcatena_03480); 2,3-bisphosphoglycerate-independent phosphoglycerate mutase: gpmI (Pcatena_04100).
(9) 2-Phospho-D-glycerate <=> Phosphoenolpyruvate. 2-Phospho-D-glycerate <=> Phosphoenolpyruvate + H2O (R00658, EC 4.2.1.11). Catalysed by enolase 1/2/3: eno (Pcatena_04950).
(10) Phosphoenolpyruvate <=> Pyruvate. ATP + Pyruvate <=> ADP + Phosphoenolpyruvate (R00200, EC 2.7.1.40). Catalysed by pyruvate kinase: pykF (Pcatena_12700).

[Gluconeogenesis, oxaloacetate => fructose-6P (module M00003, complete in this genome)]
(1) Oxaloacetate <=> Phosphoenolpyruvate. ATP + Oxaloacetate <=> ADP + Phosphoenolpyruvate + CO2 (R00341, EC 4.1.1.49). Catalysed by phosphoenolpyruvate carboxykinase (ATP): pckA (Pcatena_06990).
(2) Phosphoenolpyruvate <=> 2-Phospho-D-glycerate. Reaction R00658 (eno), as in step 9 of module M00001.
(3) 2-Phospho-D-glycerate <=> 3-Phospho-D-glycerate. Reaction R01518 (gpmA_1, gpmI), as in step 8 of module M00001.
(4) 3-Phospho-D-glycerate <=> 3-Phospho-D-glyceroyl phosphate. Reaction R01512 (pgk), as in step 7 of module M00001.
(5) 3-Phospho-D-glyceroyl phosphate <=> D-Glyceraldehyde 3-phosphate. Reaction R01061 (gapA), as in step 6 of module M00001.
(6) D-Glyceraldehyde 3-phosphate <=> Glycerone phosphate. Reaction R01015 (tpiA_1, tpiA_2), as in step 5 of module M00001.
(7) Glycerone phosphate + D-Glyceraldehyde 3-phosphate <=> D-Fructose 1,6-bisphosphate. Reaction R01068 (fba_1, fba_2), as in step 4 of module M00001.
(8) D-Fructose 1,6-bisphosphate <=> D-Fructose 6-phosphate. D-Fructose 1,6-bisphosphate + H2O <=> D-Fructose 6-phosphate + Orthophosphate (R00762, EC 3.1.3.11). Catalysed by fructose-1,6-bisphosphatase III: fbp_2 (Pcatena_07050).

[UDP-MurNAc biosynthesis, Fru-6P => UDP-MurNAc (module M00995, complete in this genome)]
(1) D-Fructose 6-phosphate <=> D-Glucosamine 6-phosphate. L-Glutamine + D-Fructose 6-phosphate <=> L-Glutamate + D-Glucosamine 6-phosphate (R00768, EC 2.6.1.16). Catalysed by glutamine---fructose-6-phosphate transaminase (isomerizing): glmS (Pcatena_14930).
(2) D-Glucosamine 6-phosphate <=> alpha-D-Glucosamine 1-phosphate. alpha-D-Glucosamine 1-phosphate <=> D-Glucosamine 6-phosphate (R02060, EC 5.4.2.10). Catalysed by phosphoglucosamine mutase: glmM (Pcatena_12980).
(3) alpha-D-Glucosamine 1-phosphate <=> N-Acetyl-alpha-D-glucosamine 1-phosphate. Acetyl-CoA + alpha-D-Glucosamine 1-phosphate <=> CoA + N-Acetyl-alpha-D-glucosamine 1-phosphate (R05332, EC 2.3.1.157). Catalysed by bifunctional UDP-N-acetylglucosamine pyrophosphorylase / glucosamine-1-phosphate N-acetyltransferase: glmU (Pcatena_02710).
(4) N-Acetyl-alpha-D-glucosamine 1-phosphate <=> UDP-N-acetyl-alpha-D-glucosamine. UTP + N-Acetyl-alpha-D-glucosamine 1-phosphate <=> Diphosphate + UDP-N-acetyl-alpha-D-glucosamine (R00416, EC 2.7.7.23). Catalysed by bifunctional UDP-N-acetylglucosamine pyrophosphorylase / glucosamine-1-phosphate N-acetyltransferase: glmU.
(5) UDP-N-acetyl-alpha-D-glucosamine <=> UDP-N-acetyl-3-(1-carboxyvinyl)-D-glucosamine. Phosphoenolpyruvate + UDP-N-acetyl-alpha-D-glucosamine <=> UDP-N-acetyl-3-(1-carboxyvinyl)-D-glucosamine + Orthophosphate (R00660, EC 2.5.1.7). Catalysed by UDP-N-acetylglucosamine 1-carboxyvinyltransferase: murA (Pcatena_15140).
(6) UDP-N-acetyl-3-(1-carboxyvinyl)-D-glucosamine <=> UDP-N-acetylmuramate. UDP-N-acetylmuramate + NAD+ <=> UDP-N-acetyl-3-(1-carboxyvinyl)-D-glucosamine + NADH + H+ (R03191, EC 1.3.1.98). Catalysed by UDP-N-acetylmuramate dehydrogenase: murB_1 (Pcatena_06390), murB_2 (Pcatena_13180). Alternatively: UDP-N-acetylmuramate + NADP+ <=> UDP-N-acetyl-3-(1-carboxyvinyl)-D-glucosamine + NADPH + H+ (R03192, EC 1.3.1.98). Catalysed by UDP-N-acetylmuramate dehydrogenase: murB_1, murB_2.

[Threonine biosynthesis, aspartate => homoserine => threonine (module M00018, complete in this genome)]
(1) L-Aspartate <=> 4-Phospho-L-aspartate. ATP + L-Aspartate <=> ADP + 4-Phospho-L-aspartate (R00480, EC 2.7.2.4). Catalysed by aspartate kinase: lysC (Pcatena_11080).
(2) 4-Phospho-L-aspartate <=> L-Aspartate 4-semialdehyde. L-Aspartate 4-semialdehyde + Orthophosphate + NADP+ <=> 4-Phospho-L-aspartate + NADPH + H+ (R02291, EC 1.2.1.11). Catalysed by aspartate-semialdehyde dehydrogenase: asd (Pcatena_11070).
(3) L-Aspartate 4-semialdehyde <=> L-Homoserine. L-Homoserine + NAD+ <=> L-Aspartate 4-semialdehyde + NADH + H+ (R01773, EC 1.1.1.3). Catalysed by homoserine dehydrogenase: thrA (Pcatena_13620). Alternatively: L-Homoserine + NADP+ <=> L-Aspartate 4-semialdehyde + NADPH + H+ (R01775, EC 1.1.1.3). Catalysed by homoserine dehydrogenase: thrA.
(4) L-Homoserine <=> O-Phospho-L-homoserine. ATP + L-Homoserine <=> ADP + O-Phospho-L-homoserine (R01771, EC 2.7.1.39). Catalysed by homoserine kinase: thrB (Pcatena_11100).
(5) O-Phospho-L-homoserine <=> L-Threonine. O-Phospho-L-homoserine + H2O <=> L-Threonine + Orthophosphate (R01466, EC 4.2.3.1). Catalysed by threonine synthase: thrC (Pcatena_11090).

[Ornithine biosynthesis, glutamate => ornithine (module M00028, complete in this genome)]
(1) L-Glutamate <=> N-Acetyl-L-glutamate. Acetyl-CoA + L-Glutamate <=> CoA + N-Acetyl-L-glutamate (R00259, EC 2.3.1.1). Catalysed by glutamate N-acetyltransferase / amino-acid N-acetyltransferase: argJ (Pcatena_02340).
(2) N-Acetyl-L-glutamate <=> N-Acetyl-L-glutamate 5-phosphate. ATP + N-Acetyl-L-glutamate <=> ADP + N-Acetyl-L-glutamate 5-phosphate (R02649, EC 2.7.2.8). Catalysed by acetylglutamate kinase: argB (Pcatena_02350).
(3) N-Acetyl-L-glutamate 5-phosphate <=> N-Acetyl-L-glutamate 5-semialdehyde. N-Acetyl-L-glutamate 5-semialdehyde + Orthophosphate + NADP+ <=> N-Acetyl-L-glutamate 5-phosphate + NADPH + H+ (R03443, EC 1.2.1.38). Catalysed by N-acetyl-gamma-glutamyl-phosphate reductase: argC (Pcatena_02330).
(4) N-Acetyl-L-glutamate 5-semialdehyde <=> N-Acetylornithine. N-Acetylornithine + 2-Oxoglutarate <=> N-Acetyl-L-glutamate 5-semialdehyde + L-Glutamate (R02283, EC 2.6.1.11). Catalysed by acetylornithine/N-succinyldiaminopimelate aminotransferase: argD (Pcatena_02360).
(5) N-Acetylornithine <=> L-Ornithine. N-Acetylornithine + L-Glutamate <=> L-Ornithine + N-Acetyl-L-glutamate (R02282, EC 2.3.1.35). Catalysed by glutamate N-acetyltransferase / amino-acid N-acetyltransferase: argJ.

[Citrate cycle, first carbon oxidation, oxaloacetate => 2-oxoglutarate (module M00010, complete in this genome)]
(1) Oxaloacetate + Acetyl-CoA <=> Citrate. Citrate + CoA <=> Acetyl-CoA + H2O + Oxaloacetate (R00351, EC 2.3.3.5). Catalysed by 2-methylcitrate synthase: gltA (Pcatena_03170).
(2) Citrate <=> Isocitrate. Citrate <=> cis-Aconitate + H2O (R01325, EC 4.2.1.3). Catalysed by aconitate hydratase A / 2-methylisocitrate dehydratase: acnA (Pcatena_08640). Then: Isocitrate <=> cis-Aconitate + H2O (R01900, EC 4.2.1.3). Catalysed by aconitate hydratase A / 2-methylisocitrate dehydratase: acnA. Alternatively: Citrate <=> Isocitrate (R01324, EC 4.2.1.3). Catalysed by aconitate hydratase A / 2-methylisocitrate dehydratase: acnA.
(3) Isocitrate <=> 2-Oxoglutarate. Isocitrate + NAD+ <=> 2-Oxoglutarate + CO2 + NADH + H+ (R00709, EC 1.1.1.41). Catalysed by isocitrate dehydrogenase (NAD+): leuB_2 (Pcatena_11550).

[NAD biosynthesis, aspartate => quinolinate => NAD (module M00115, complete in this genome)]
(1) L-Aspartate <=> Iminoaspartate. L-Aspartate + Oxygen <=> Iminoaspartate + Hydrogen peroxide (R00481, EC 1.4.3.16). Catalysed by L-aspartate oxidase: nadB (Pcatena_03090).
(2) Iminoaspartate <=> Quinolinate. Quinolinate + 2 H2O + Orthophosphate <=> Iminoaspartate + Glycerone phosphate (R04292, EC 2.5.1.72). Catalysed by quinolinate synthase: nadA (Pcatena_03080).
(3) Quinolinate <=> Nicotinate D-ribonucleotide. Nicotinate D-ribonucleotide + Diphosphate + CO2 <=> Quinolinate + 5-Phospho-alpha-D-ribose 1-diphosphate (R03348, EC 2.4.2.19). Catalysed by nicotinate-nucleotide pyrophosphorylase (carboxylating): nadC (Pcatena_03100).
(4) Nicotinate D-ribonucleotide <=> Deamino-NAD+. ATP + Nicotinate D-ribonucleotide <=> Diphosphate + Deamino-NAD+ (R03005, EC 2.7.7.18). Catalysed by nicotinate-nucleotide adenylyltransferase: nadD (Pcatena_08490).
(5) Deamino-NAD+ <=> NAD+. ATP + Deamino-NAD+ + L-Glutamine + H2O <=> AMP + Diphosphate + NAD+ + L-Glutamate (R00257, EC 6.3.5.1). Catalysed by NAD+ synthase (glutamine-hydrolysing): Pcatena_05460, nadE (Pcatena_14820).

[Pantothenate biosynthesis, valine/L-aspartate => pantothenate (module M00119, complete in this genome)]
(1) L-Valine <=> 3-Methyl-2-oxobutanoic acid. L-Valine + 2-Oxoglutarate <=> 3-Methyl-2-oxobutanoic acid + L-Glutamate (R01214, EC 2.6.1.42). Catalysed by branched-chain amino acid aminotransferase: ilvE (Pcatena_05630).
(2) 3-Methyl-2-oxobutanoic acid <=> 2-Dehydropantoate. 5,10-Methylenetetrahydrofolate + 3-Methyl-2-oxobutanoic acid + H2O <=> Tetrahydrofolate + 2-Dehydropantoate (R01226, EC 2.1.2.11). Catalysed by 3-methyl-2-oxobutanoate hydroxymethyltransferase: panB (Pcatena_09590).
(3) 2-Dehydropantoate <=> (R)-Pantoate. (R)-Pantoate + NADP+ <=> 2-Dehydropantoate + NADPH + H+ (R02472, EC 1.1.1.169). Catalysed by 2-dehydropantoate 2-reductase: Pcatena_04840.
(4) New starting compound: L-Aspartate <=> beta-Alanine. L-Aspartate <=> beta-Alanine + CO2 (R00489, EC 4.1.1.11). Catalysed by aspartate 1-decarboxylase: panD (Pcatena_09650).
(5) (R)-Pantoate + beta-Alanine <=> Pantothenate. ATP + (R)-Pantoate + beta-Alanine <=> AMP + Diphosphate + Pantothenate (R02473, EC 6.3.2.1). Catalysed by pantoate--beta-alanine ligase: panC (Pcatena_09600).

[Pentose phosphate pathway, non-oxidative phase, fructose-6P => ribose-5P (module M00007, complete in this genome)]
(1) D-Fructose 6-phosphate + D-Glyceraldehyde 3-phosphate <=> D-Erythrose 4-phosphate + D-Xylulose 5-phosphate (R01067, EC 2.2.1.1). Catalysed by transketolase: pdhB (Pcatena_15050), tktA (Pcatena_15060).
(2) D-Erythrose 4-phosphate + D-Fructose 6-phosphate <=> Sedoheptulose 7-phosphate + D-Glyceraldehyde 3-phosphate. Sedoheptulose 7-phosphate + D-Glyceraldehyde 3-phosphate <=> D-Erythrose 4-phosphate + D-Fructose 6-phosphate (R08575, EC 2.2.1.2). Catalysed by transaldolase: talA_2 (Pcatena_15030).
(3) Sedoheptulose 7-phosphate + D-Glyceraldehyde 3-phosphate <=> D-Ribose 5-phosphate + D-Xylulose 5-phosphate (R01641, EC 2.2.1.1). Catalysed by transketolase: pdhB, tktA.
(4) D-Xylulose 5-phosphate <=> D-Ribulose 5-phosphate. D-Ribulose 5-phosphate <=> D-Xylulose 5-phosphate (R01529, EC 5.1.3.1). Catalysed by ribulose-phosphate 3-epimerase: rpe_1 (Pcatena_00460), rpe_2 (Pcatena_08010).
(5) D-Ribulose 5-phosphate <=> D-Ribose 5-phosphate. D-Ribose 5-phosphate <=> D-Ribulose 5-phosphate (R01056, EC 5.3.1.6). Catalysed by ribose 5-phosphate isomerase B: lacA (Pcatena_15250).

[Coenzyme A biosynthesis, pantothenate => CoA (module M00120, complete in this genome)]
(1) Pantothenate <=> D-4'-Phosphopantothenate. ATP + Pantothenate <=> ADP + D-4'-Phosphopantothenate (R03018, EC 2.7.1.33). Catalysed by type III pantothenate kinase: coaX (Pcatena_15340).
(2) D-4'-Phosphopantothenate <=> (R)-4'-Phosphopantothenoyl-L-cysteine. CTP + D-4'-Phosphopantothenate + L-Cysteine <=> CMP + Diphosphate + (R)-4'-Phosphopantothenoyl-L-cysteine (R04231, EC 6.3.2.5). Catalysed by phosphopantothenoylcysteine decarboxylase / phosphopantothenate---cysteine ligase: coaBC (Pcatena_07970).
(3) (R)-4'-Phosphopantothenoyl-L-cysteine <=> Pantetheine 4'-phosphate. (R)-4'-Phosphopantothenoyl-L-cysteine <=> Pantetheine 4'-phosphate + CO2 (R03269, EC 4.1.1.36). Catalysed by phosphopantothenoylcysteine decarboxylase / phosphopantothenate---cysteine ligase: coaBC.
(4) Pantetheine 4'-phosphate <=> Dephospho-CoA. ATP + Pantetheine 4'-phosphate <=> Diphosphate + Dephospho-CoA (R03035, EC 2.7.7.3). Catalysed by pantetheine-phosphate adenylyltransferase: coaD (Pcatena_10120).
(5) Dephospho-CoA <=> CoA. ATP + Dephospho-CoA <=> ADP + CoA (R00130, EC 2.7.1.24). Catalysed by dephospho-CoA kinase: coaE (Pcatena_05820).

[Galactose degradation, Leloir pathway, galactose => alpha-D-glucose-1P (module M00632, complete in this genome)]
(1) D-Galactose <=> alpha-D-Galactose (R10619, EC 5.1.3.3). Catalysed by aldose 1-epimerase: galM_1 (Pcatena_02390).
(2) alpha-D-Galactose <=> alpha-D-Galactose 1-phosphate. ATP + alpha-D-Galactose <=> ADP + alpha-D-Galactose 1-phosphate (R01092, EC 2.7.1.6). Catalysed by galactokinase: galK (Pcatena_02380).
(3) alpha-D-Galactose 1-phosphate + UDP-glucose <=> UDP-alpha-D-galactose + D-Glucose 1-phosphate. UDP-glucose + alpha-D-Galactose 1-phosphate <=> D-Glucose 1-phosphate + UDP-alpha-D-galactose (R00955, EC 2.7.7.12). Catalysed by UDPglucose--hexose-1-phosphate uridylyltransferase: galT (Pcatena_02370).
(4) UDP-alpha-D-galactose <=> UDP-glucose. UDP-glucose <=> UDP-alpha-D-galactose (R00291, EC 5.1.3.2). Catalysed by UDP-glucose 4-epimerase: galE (Pcatena_13240).

[Leucine biosynthesis, 2-oxoisovalerate => 2-oxoisocaproate (module M00432, complete in this genome)]
(1) 3-Methyl-2-oxobutanoic acid + Acetyl-CoA <=> alpha-Isopropylmalate. alpha-Isopropylmalate + CoA <=> Acetyl-CoA + 3-Methyl-2-oxobutanoic acid + H2O (R01213, EC 2.3.3.13). Catalysed by 2-isopropylmalate synthase: leuA (Pcatena_02730).
(2) alpha-Isopropylmalate => (2R,3S)-3-Isopropylmalate. alpha-Isopropylmalate <=> 2-Isopropylmaleate + H2O (R03968, EC 4.2.1.33). Catalysed by 3-isopropylmalate/(R)-2-methylmalate dehydratase large subunit: leuC (Pcatena_02740); 3-isopropylmalate/(R)-2-methylmalate dehydratase small subunit: leuD (Pcatena_02750). Then: (2R,3S)-3-Isopropylmalate <=> 2-Isopropylmaleate + H2O (R04001, EC 4.2.1.33). Catalysed by 3-isopropylmalate/(R)-2-methylmalate dehydratase large subunit: leuC; 3-isopropylmalate/(R)-2-methylmalate dehydratase small subunit: leuD.
(3) (2R,3S)-3-Isopropylmalate <=> 4-Methyl-2-oxopentanoate. (2R,3S)-3-Isopropylmalate + NAD+ <=> (2S)-2-Isopropyl-3-oxosuccinate + NADH + H+ (R04426, EC 1.1.1.85). Catalysed by 3-isopropylmalate dehydrogenase: leuB_1 (Pcatena_02760). Then: 4-Methyl-2-oxopentanoate + CO2 <=> (2S)-2-Isopropyl-3-oxosuccinate (R01652). Non-enzymatic.

[dTDP-L-Rha biosynthesis, Glc-1P => dTDP-L-Rha (module M00793, complete in this genome)]
(1) D-Glucose 1-phosphate <=> dTDP-glucose. dTTP + D-Glucose 1-phosphate <=> Diphosphate + dTDP-glucose (R02328, EC 2.7.7.24). Catalysed by glucose-1-phosphate thymidylyltransferase: rfbA_1 (Pcatena_08840), rfbA_2 (Pcatena_12100).
(2) dTDP-glucose <=> dTDP-4-oxo-6-deoxy-D-glucose. dTDP-glucose <=> dTDP-4-oxo-6-deoxy-D-glucose + H2O (R06513, EC 4.2.1.46). Catalysed by dTDP-glucose 4,6-dehydratase: rfbB_1 (Pcatena_12000), rfbB_2 (Pcatena_12090).
(3) dTDP-4-oxo-6-deoxy-D-glucose <=> dTDP-4-dehydro-beta-L-rhamnose (R06514, EC 5.1.3.13). Catalysed by dTDP-4-dehydrorhamnose 3,5-epimerase: rfbC (Pcatena_12080).
(4) dTDP-4-dehydro-beta-L-rhamnose <=> dTDP-L-rhamnose. dTDP-L-rhamnose + NADP+ <=> dTDP-4-dehydro-beta-L-rhamnose + NADPH + H+ (R02777, EC 1.1.1.133). Catalysed by dTDP-4-dehydrorhamnose reductase: Pcatena_00380.

[Glycogen biosynthesis, glucose-1P => glycogen/starch (module M00854, complete in this genome)]
(1) D-Glucose 1-phosphate <=> UDP-glucose. UTP + D-Glucose 1-phosphate <=> Diphosphate + UDP-glucose (R00289, EC 2.7.7.9). Catalysed by UTP--glucose-1-phosphate uridylyltransferase: galU (Pcatena_15110).
(2) UDP-glucose <=> Amylose. Reaction R00292. No gene is listed for this step.
(3) From the substrate of step 1: D-Glucose 1-phosphate <=> ADP-glucose. ATP + D-Glucose 1-phosphate <=> Diphosphate + ADP-glucose (R00948, EC 2.7.7.27). Catalysed by glucose-1-phosphate adenylyltransferase: glgC_1 (Pcatena_01500), glgC_2 (Pcatena_01510).
(4) ADP-glucose <=> Amylose. ADP-glucose + Amylose <=> ADP + Amylose (R02421, EC 2.4.1.21). Catalysed by starch synthase: glgA (Pcatena_01520).
(5) Amylose <=> Starch (R02110, EC 2.4.1.18). Catalysed by 1,4-alpha-glucan branching enzyme: glgB (Pcatena_01480).

[Serine biosynthesis, glycerate-3P => serine (module M00020, complete in this genome)]
(1) 3-Phospho-D-glycerate <=> 3-Phosphonooxypyruvate. 3-Phospho-D-glycerate + NAD+ <=> 3-Phosphonooxypyruvate + NADH + H+ (R01513, EC 1.1.1.95). Catalysed by D-3-phosphoglycerate dehydrogenase / 2-oxoglutarate reductase: serA (Pcatena_09980).
(2) 3-Phosphonooxypyruvate <=> O-Phospho-L-serine. O-Phospho-L-serine + 2-Oxoglutarate <=> 3-Phosphonooxypyruvate + L-Glutamate (R04173, EC 2.6.1.52). Catalysed by phosphoserine aminotransferase: serC (Pcatena_09970).
(3) O-Phospho-L-serine <=> L-Serine. O-Phospho-L-serine + H2O <=> L-Serine + Orthophosphate (R00582, EC 3.1.3.3). Catalysed by phosphoserine phosphatase: Pcatena_05720.

[Proline biosynthesis, glutamate => proline (module M00015, complete in this genome)]
(1) L-Glutamate <=> L-Glutamyl 5-phosphate. ATP + L-Glutamate <=> ADP + L-Glutamyl 5-phosphate (R00239, EC 2.7.2.11). Catalysed by glutamate 5-kinase: proB (Pcatena_08510).
(2) L-Glutamyl 5-phosphate <=> L-Glutamate 5-semialdehyde. L-Glutamate 5-semialdehyde + Orthophosphate + NADP+ <=> L-Glutamyl 5-phosphate + NADPH + H+ (R03313, EC 1.2.1.41). Catalysed by glutamate-5-semialdehyde dehydrogenase: proA (Pcatena_08500).
(3) L-Glutamate 5-semialdehyde <=> (S)-1-Pyrroline-5-carboxylate. L-Glutamate 5-semialdehyde <=> (S)-1-Pyrroline-5-carboxylate + H2O (R03314). Non-enzymatic.
(4) (S)-1-Pyrroline-5-carboxylate <=> L-Proline. L-Proline + NADP+ <=> (S)-1-Pyrroline-5-carboxylate + NADPH + H+ (R01251, EC 1.5.1.2). Catalysed by pyrroline-5-carboxylate reductase: proC (Pcatena_06490).

[Arginine biosynthesis, ornithine => arginine (module M00844, complete in this genome)]
(1) Carbamoyl phosphate + L-Ornithine <=> L-Citrulline. Carbamoyl phosphate + L-Ornithine <=> Orthophosphate + L-Citrulline (R01398, EC 2.1.3.3). Catalysed by ornithine carbamoyltransferase: argF (Pcatena_05520).
(2) L-Citrulline + L-Aspartate <=> N-(L-Arginino)succinate. ATP + L-Citrulline + L-Aspartate <=> AMP + Diphosphate + N-(L-Arginino)succinate (R01954, EC 6.3.4.5). Catalysed by argininosuccinate synthase: argG (Pcatena_11960).
(3) N-(L-Arginino)succinate <=> L-Arginine + Fumarate. N-(L-Arginino)succinate <=> Fumarate + L-Arginine (R01086, EC 4.3.2.1). Catalysed by argininosuccinate lyase: argH (Pcatena_03250).

[Cysteine biosynthesis, serine => cysteine (module M00021, complete in this genome)]
(1) L-Serine <=> O-Acetyl-L-serine. L-Serine + Acetyl-CoA <=> O-Acetyl-L-serine + CoA (R00586, EC 2.3.1.30). Catalysed by serine O-acetyltransferase: cysE (Pcatena_01680).
(2) O-Acetyl-L-serine + Hydrogen sulfide <=> L-Cysteine. O-Acetyl-L-serine + Hydrogen sulfide <=> L-Cysteine + Acetate (R00897, EC 2.5.1.47). Catalysed by cysteine synthase: cysK (Pcatena_03200).

[Phosphate acetyltransferase-acetate kinase pathway, acetyl-CoA => acetate (module M00579, complete in this genome)]
(1) Acetyl-CoA <=> Acetyl phosphate. Acetyl-CoA + Orthophosphate <=> CoA + Acetyl phosphate (R00230, EC 2.3.1.8). Catalysed by phosphate acetyltransferase: eutD (Pcatena_07000).
(2) Acetyl phosphate <=> Acetate. ATP + Acetate <=> ADP + Acetyl phosphate (R00315, EC 2.7.2.1). Catalysed by acetate kinase: ackA (Pcatena_06910).

[De novo purine biosynthesis, PRPP + glutamine => IMP (module M00048, partly present)]
(1) 5-Phospho-alpha-D-ribose 1-diphosphate + L-Glutamine <=> 5-Phosphoribosylamine. 5-Phosphoribosylamine + Diphosphate + L-Glutamate <=> L-Glutamine + 5-Phospho-alpha-D-ribose 1-diphosphate + H2O (R01072, EC 2.4.2.14). Catalysed by amidophosphoribosyltransferase: purF (Pcatena_00270).
(2) 5-Phosphoribosylamine <=> 5'-Phosphoribosylglycinamide. ATP + 5-Phosphoribosylamine + Glycine <=> ADP + Orthophosphate + 5'-Phosphoribosylglycinamide (R04144, EC 6.3.4.13). Catalysed by phosphoribosylamine---glycine ligase: purD (Pcatena_00200).
(3) 5'-Phosphoribosylglycinamide <=> 5'-Phosphoribosyl-N-formylglycinamide. 10-Formyltetrahydrofolate + 5'-Phosphoribosylglycinamide <=> Tetrahydrofolate + 5'-Phosphoribosyl-N-formylglycinamide (R04325, EC 2.1.2.2). Catalysed by phosphoribosylglycinamide formyltransferase 1: purN (Pcatena_00290).
(4) 5'-Phosphoribosyl-N-formylglycinamide <=> 2-(Formamido)-N1-(5'-phosphoribosyl)acetamidine. ATP + 5'-Phosphoribosyl-N-formylglycinamide + L-Glutamine + H2O <=> ADP + Orthophosphate + 2-(Formamido)-N1-(5'-phosphoribosyl)acetamidine + L-Glutamate (R04463, EC 6.3.5.3). Catalysed by phosphoribosylformylglycinamidine synthase: purL2 (Pcatena_13680).
(5) 2-(Formamido)-N1-(5'-phosphoribosyl)acetamidine <=> Aminoimidazole ribotide. ATP + 2-(Formamido)-N1-(5'-phosphoribosyl)acetamidine <=> ADP + Orthophosphate + Aminoimidazole ribotide (R04208, EC 6.3.3.1). Catalysed by phosphoribosylformylglycinamidine cyclo-ligase: purM (Pcatena_00280).
(6) Aminoimidazole ribotide <=> 5-Carboxyamino-1-(5-phospho-D-ribosyl)imidazole. Reaction R07404. No gene is listed for this step.
(7) 5-Carboxyamino-1-(5-phospho-D-ribosyl)imidazole <=> 1-(5-Phospho-D-ribosyl)-5-amino-4-imidazolecarboxylate (R07405, EC 5.4.99.18). Catalysed by 5-(carboxyamino)imidazole ribonucleotide mutase: purE (Pcatena_00250).
(8) 1-(5-Phospho-D-ribosyl)-5-amino-4-imidazolecarboxylate <=> 1-(5'-Phosphoribosyl)-5-amino-4-(N-succinocarboxamide)-imidazole. ATP + 1-(5-Phospho-D-ribosyl)-5-amino-4-imidazolecarboxylate + L-Aspartate <=> ADP + Orthophosphate + 1-(5'-Phosphoribosyl)-5-amino-4-(N-succinocarboxamide)-imidazole (R04591, EC 6.3.2.6). Catalysed by phosphoribosylaminoimidazole-succinocarboxamide synthase: purC (Pcatena_15580).
(9) 1-(5'-Phosphoribosyl)-5-amino-4-(N-succinocarboxamide)-imidazole <=> 1-(5'-Phosphoribosyl)-5-amino-4-imidazolecarboxamide. 1-(5'-Phosphoribosyl)-5-amino-4-(N-succinocarboxamide)-imidazole <=> Fumarate + 1-(5'-Phosphoribosyl)-5-amino-4-imidazolecarboxamide (R04559, EC 4.3.2.2). Catalysed by adenylosuccinate lyase: purB (Pcatena_15630).
(10) 1-(5'-Phosphoribosyl)-5-amino-4-imidazolecarboxamide <=> 1-(5'-Phosphoribosyl)-5-formamido-4-imidazolecarboxamide. 10-Formyltetrahydrofolate + 1-(5'-Phosphoribosyl)-5-amino-4-imidazolecarboxamide <=> Tetrahydrofolate + 1-(5'-Phosphoribosyl)-5-formamido-4-imidazolecarboxamide (R04560, EC 2.1.2.3). Catalysed by phosphoribosylaminoimidazolecarboxamide formyltransferase / IMP cyclohydrolase: purH (Pcatena_01050).
(11) 1-(5'-Phosphoribosyl)-5-formamido-4-imidazolecarboxamide <=> IMP. IMP + H2O <=> 1-(5'-Phosphoribosyl)-5-formamido-4-imidazolecarboxamide (R01127, EC 3.5.4.10). Catalysed by phosphoribosylaminoimidazolecarboxamide formyltransferase / IMP cyclohydrolase: purH.

[Tetrahydrofolate biosynthesis, GTP => THF (module M00126, partly present)]
(1) GTP <=> Formamidopyrimidine nucleoside triphosphate. GTP + H2O <=> Formamidopyrimidine nucleoside triphosphate (R00428, EC 3.5.4.16). Catalysed by GTP cyclohydrolase IA: folE (Pcatena_06110).
(2) Formamidopyrimidine nucleoside triphosphate <=> 2,5-Diaminopyrimidine nucleoside triphosphate. Formamidopyrimidine nucleoside triphosphate + H2O <=> 2,5-Diaminopyrimidine nucleoside triphosphate + Formate (R05046, EC 3.5.4.16). Catalysed by GTP cyclohydrolase IA: folE.
(3) 2,5-Diaminopyrimidine nucleoside triphosphate <=> 2,5-Diamino-6-(5'-triphosphoryl-3',4'-trihydroxy-2'-oxopentyl)-amino-4-oxopyrimidine (R05048, EC 3.5.4.16). Catalysed by GTP cyclohydrolase IA: folE.
(4) 2,5-Diamino-6-(5'-triphosphoryl-3',4'-trihydroxy-2'-oxopentyl)-amino-4-oxopyrimidine <=> 7,8-Dihydroneopterin 3'-triphosphate. 7,8-Dihydroneopterin 3'-triphosphate + H2O <=> 2,5-Diamino-6-(5'-triphosphoryl-3',4'-trihydroxy-2'-oxopentyl)-amino-4-oxopyrimidine (R04639, EC 3.5.4.16). Catalysed by GTP cyclohydrolase IA: folE.
(5) 7,8-Dihydroneopterin 3'-triphosphate <=> Dihydroneopterin phosphate. Reaction R04638. No gene is listed for this step.
(6) Dihydroneopterin phosphate <=> 7,8-Dihydroneopterin. Reaction R04621. No gene is listed for this step.
(7) 7,8-Dihydroneopterin <=> 6-(Hydroxymethyl)-7,8-dihydropterin. Reaction R03504. No gene is listed for this step.
(8) 6-(Hydroxymethyl)-7,8-dihydropterin <=> 6-Hydroxymethyl-7,8-dihydropterin diphosphate. Reaction R03503. No gene is listed for this step.
(9) From the product of step 7: 6-(Hydroxymethyl)-7,8-dihydropterin <=> Dihydropteroate. 6-(Hydroxymethyl)-7,8-dihydropterin + 4-Aminobenzoate <=> Dihydropteroate + H2O (R03066, EC 2.5.1.15). Catalysed by dihydropteroate synthase: Pcatena_15360.
(10) From the product of step 8: 6-Hydroxymethyl-7,8-dihydropterin diphosphate <=> Dihydropteroate. 6-Hydroxymethyl-7,8-dihydropterin diphosphate + 4-Aminobenzoate <=> Diphosphate + Dihydropteroate (R03067, EC 2.5.1.15). Catalysed by dihydropteroate synthase: Pcatena_15360.
(11) Dihydropteroate <=> Dihydrofolate. ATP + Dihydropteroate + L-Glutamate <=> ADP + Orthophosphate + Dihydrofolate (R02237, EC 6.3.2.12, 6.3.2.17). Catalysed by dihydrofolate synthase / folylpolyglutamate synthase: folC (Pcatena_06120).
(12) Dihydrofolate <=> Tetrahydrofolate. Tetrahydrofolate + NAD+ <=> Dihydrofolate + NADH + H+ (R00936, EC 1.5.1.3). Catalysed by dihydrofolate reductase: folA (Pcatena_09680). Alternatively: Tetrahydrofolate + NADP+ <=> Dihydrofolate + NADPH + H+ (R00939, EC 1.5.1.3). Catalysed by dihydrofolate reductase: folA.

[Lysine biosynthesis, succinyl-DAP pathway, aspartate => lysine (module M00016, partly present)]
(1) L-Aspartate <=> 4-Phospho-L-aspartate. Reaction R00480 (lysC), as in step 1 of module M00018.
(2) 4-Phospho-L-aspartate <=> L-Aspartate 4-semialdehyde. Reaction R02291 (asd), as in step 2 of module M00018.
(3) L-Aspartate 4-semialdehyde <=> (2S,4S)-4-Hydroxy-2,3,4,5-tetrahydrodipicolinate. L-Aspartate 4-semialdehyde + Pyruvate <=> (2S,4S)-4-Hydroxy-2,3,4,5-tetrahydrodipicolinate + H2O (R10147, EC 4.3.3.7). Catalysed by 4-hydroxy-tetrahydrodipicolinate synthase: dapA_1 (Pcatena_00870).
(4) (2S,4S)-4-Hydroxy-2,3,4,5-tetrahydrodipicolinate <=> 2,3,4,5-Tetrahydrodipicolinate. 2,3,4,5-Tetrahydrodipicolinate + NAD+ + H2O <=> (2S,4S)-4-Hydroxy-2,3,4,5-tetrahydrodipicolinate + NADH + H+ (R04198, EC 1.17.1.8). Catalysed by 4-hydroxy-tetrahydrodipicolinate reductase: dapB (Pcatena_00880). Alternatively: 2,3,4,5-Tetrahydrodipicolinate + NADP+ + H2O <=> (2S,4S)-4-Hydroxy-2,3,4,5-tetrahydrodipicolinate + NADPH + H+ (R04199, EC 1.17.1.8). Catalysed by 4-hydroxy-tetrahydrodipicolinate reductase: dapB.
(5) 2,3,4,5-Tetrahydrodipicolinate <=> N-Succinyl-2-L-amino-6-oxoheptanedioate. Reaction R04365. No gene is listed for this step.
(6) N-Succinyl-2-L-amino-6-oxoheptanedioate <=> N-Succinyl-LL-2,6-diaminoheptanedioate. N-Succinyl-LL-2,6-diaminoheptanedioate + 2-Oxoglutarate <=> N-Succinyl-2-L-amino-6-oxoheptanedioate + L-Glutamate (R04475, EC 2.6.1.17). Catalysed by acetylornithine/N-succinyldiaminopimelate aminotransferase: argD.
(7) N-Succinyl-LL-2,6-diaminoheptanedioate <=> LL-2,6-Diaminoheptanedioate. N-Succinyl-LL-2,6-diaminoheptanedioate + H2O <=> Succinate + LL-2,6-Diaminoheptanedioate (R02734, EC 3.5.1.18). Catalysed by succinyl-diaminopimelate desuccinylase: argE_1 (Pcatena_05050), pepV (Pcatena_10030), argE_2 (Pcatena_12780).
(8) LL-2,6-Diaminoheptanedioate <=> meso-2,6-Diaminoheptanedioate. Reaction R02735. No gene is listed for this step.
(9) meso-2,6-Diaminoheptanedioate <=> L-Lysine. meso-2,6-Diaminoheptanedioate <=> L-Lysine + CO2 (R00451, EC 4.1.1.20). Catalysed by diaminopimelate decarboxylase: lysA (Pcatena_00860).

[C5 isoprenoid biosynthesis, non-mevalonate pathway (module M00096, partly present)]
(1) D-Glyceraldehyde 3-phosphate + Pyruvate <=> 1-Deoxy-D-xylulose 5-phosphate. Pyruvate + D-Glyceraldehyde 3-phosphate <=> 1-Deoxy-D-xylulose 5-phosphate + CO2 (R05636, EC 2.2.1.7). Catalysed by 1-deoxy-D-xylulose-5-phosphate synthase: dxs (Pcatena_03740).
(2) 1-Deoxy-D-xylulose 5-phosphate <=> 2-C-Methyl-D-erythritol 4-phosphate. 2-C-Methyl-D-erythritol 4-phosphate + NADP+ <=> 1-Deoxy-D-xylulose 5-phosphate + NADPH + H+ (R05688, EC 1.1.1.267). Catalysed by 1-deoxy-D-xylulose-5-phosphate reductoisomerase: dxr (Pcatena_08210).
(3) 2-C-Methyl-D-erythritol 4-phosphate <=> 4-(Cytidine 5'-diphospho)-2-C-methyl-D-erythritol. 2-C-Methyl-D-erythritol 4-phosphate + CTP <=> 4-(Cytidine 5'-diphospho)-2-C-methyl-D-erythritol + Diphosphate (R05633, EC 2.7.7.60). Catalysed by 2-C-methyl-D-erythritol 4-phosphate cytidylyltransferase: ispD (Pcatena_01660).
(4) 4-(Cytidine 5'-diphospho)-2-C-methyl-D-erythritol <=> 2-Phospho-4-(cytidine 5'-diphospho)-2-C-methyl-D-erythritol. 4-(Cytidine 5'-diphospho)-2-C-methyl-D-erythritol + ATP <=> 2-Phospho-4-(cytidine 5'-diphospho)-2-C-methyl-D-erythritol + ADP (R05634, EC 2.7.1.148). Catalysed by 4-diphosphocytidyl-2-C-methyl-D-erythritol kinase: Pcatena_13400.
(5) 2-Phospho-4-(cytidine 5'-diphospho)-2-C-methyl-D-erythritol <=> 2-C-Methyl-D-erythritol 2,4-cyclodiphosphate. 2-Phospho-4-(cytidine 5'-diphospho)-2-C-methyl-D-erythritol <=> 2-C-Methyl-D-erythritol 2,4-cyclodiphosphate + CMP (R05637, EC 4.6.1.12). Catalysed by 2-C-methyl-D-erythritol 2,4-cyclodiphosphate synthase: ispF (Pcatena_01670).
(6) 2-C-Methyl-D-erythritol 2,4-cyclodiphosphate <=> 1-Hydroxy-2-methyl-2-butenyl 4-diphosphate. 2-C-Methyl-D-erythritol 2,4-cyclodiphosphate + 2 Reduced ferredoxin <=> 1-Hydroxy-2-methyl-2-butenyl 4-diphosphate + H2O + 2 Oxidized ferredoxin (R08689, EC 1.17.7.1). Catalysed by (E)-4-hydroxy-3-methylbut-2-enyl-diphosphate synthase: ispG (Pcatena_08190). Alternatively: 1-Hydroxy-2-methyl-2-butenyl 4-diphosphate + H2O + Oxidized flavodoxin <=> 2-C-Methyl-D-erythritol 2,4-cyclodiphosphate + Reduced flavodoxin (R10859, EC 1.17.7.3). Catalysed by (E)-4-hydroxy-3-methylbut-2-enyl-diphosphate synthase: ispG.
(7) 1-Hydroxy-2-methyl-2-butenyl 4-diphosphate <=> Isopentenyl diphosphate. 1-Hydroxy-2-methyl-2-butenyl 4-diphosphate + 2 Reduced ferredoxin + 2 H+ <=> Isopentenyl diphosphate + 2 Oxidized ferredoxin + H2O (R05884, EC 1.17.7.4). Catalysed by 4-hydroxy-3-methylbut-2-en-1-yl diphosphate reductase: ispH (Pcatena_08050).
(8) Isopentenyl diphosphate <=> Dimethylallyl diphosphate. Reaction R01123. No gene is listed for this step.

[Methionine biosynthesis, aspartate => homoserine => methionine (module M00017, partly present)]
(1) L-Aspartate <=> 4-Phospho-L-aspartate. Reaction R00480 (lysC), as in step 1 of module M00018.
(2) 4-Phospho-L-aspartate <=> L-Aspartate 4-semialdehyde. Reaction R02291 (asd), as in step 2 of module M00018.
(3) L-Aspartate 4-semialdehyde <=> L-Homoserine. Reaction R01773 (thrA), as in step 3 of module M00018. Alternatively: Reaction R01775 (thrA), as in step 3 of module M00018.
(4) L-Homoserine <=> O-Succinyl-L-homoserine. Succinyl-CoA + L-Homoserine <=> CoA + O-Succinyl-L-homoserine (R01777, EC 2.3.1.46). Catalysed by homoserine O-succinyltransferase/O-acetyltransferase: metA (Pcatena_00800).
(5) O-Succinyl-L-homoserine <=> L-Cystathionine. Reaction R03260. No gene is listed for this step.
(6) From the product of step 3: L-Homoserine <=> O-Phospho-L-homoserine. Reaction R01771 (thrB), as in step 4 of module M00018.
(7) O-Phospho-L-homoserine <=> L-Cystathionine. Reaction R13363. No gene is listed for this step.
(8) L-Cystathionine <=> L-Homocysteine. L-Cystathionine + H2O <=> L-Homocysteine + Ammonia + Pyruvate (R01286, EC 4.4.1.13). Catalysed by cysteine-S-conjugate beta-lyase: patB (Pcatena_11830).
(9) L-Homocysteine <=> L-Methionine. Reaction R00946 or R04405. No gene is listed for this step.

[Shikimate pathway, phosphoenolpyruvate + erythrose-4P => chorismate (module M00022, partly present)]
(1) Phosphoenolpyruvate + D-Erythrose 4-phosphate <=> 2-Dehydro-3-deoxy-D-arabino-heptonate 7-phosphate. Phosphoenolpyruvate + D-Erythrose 4-phosphate + H2O <=> 2-Dehydro-3-deoxy-D-arabino-heptonate 7-phosphate + Orthophosphate (R01826, EC 2.5.1.54). Catalysed by 3-deoxy-7-phosphoheptulonate synthase: aroG_1 (Pcatena_06530); 3-deoxy-7-phosphoheptulonate synthase: aroG_2 (Pcatena_08660).
(2) 2-Dehydro-3-deoxy-D-arabino-heptonate 7-phosphate <=> 3-Dehydroquinate. 2-Dehydro-3-deoxy-D-arabino-heptonate 7-phosphate <=> 3-Dehydroquinate + Orthophosphate (R03083, EC 4.2.3.4). Catalysed by 3-dehydroquinate synthase: aroB (Pcatena_08680).
(3) 3-Dehydroquinate <=> 3-Dehydroshikimate. 3-Dehydroquinate <=> 3-Dehydroshikimate + H2O (R03084, EC 4.2.1.10). Catalysed by 3-dehydroquinate dehydratase II: Pcatena_08730.
(4) 3-Dehydroshikimate <=> Shikimate. Reaction R02413. No gene is listed for this step.
(5) Shikimate <=> Shikimate 3-phosphate. ATP + Shikimate <=> ADP + Shikimate 3-phosphate (R02412, EC 2.7.1.71). Catalysed by shikimate kinase: aroK (Pcatena_09360).
(6) Shikimate 3-phosphate <=> 5-O-(1-Carboxyvinyl)-3-phosphoshikimate. Phosphoenolpyruvate + Shikimate 3-phosphate <=> Orthophosphate + 5-O-(1-Carboxyvinyl)-3-phosphoshikimate (R03460, EC 2.5.1.19). Catalysed by 3-phosphoshikimate 1-carboxyvinyltransferase: aroA (Pcatena_08690).
(7) 5-O-(1-Carboxyvinyl)-3-phosphoshikimate <=> Chorismate. 5-O-(1-Carboxyvinyl)-3-phosphoshikimate <=> Chorismate + Orthophosphate (R01714, EC 4.2.3.5). Catalysed by chorismate synthase: aroC (Pcatena_08700).

[De novo pyrimidine biosynthesis, glutamine (+ PRPP) => UMP (module M00051, partly present)]
(1) L-Glutamine <=> Carbamoyl phosphate. 2 ATP + L-Glutamine + HCO3- + H2O <=> 2 ADP + Orthophosphate + L-Glutamate + Carbamoyl phosphate (R00575, EC 6.3.5.5). Catalysed by carbamoyl-phosphate synthase large subunit: carB (Pcatena_05620); carbamoyl-phosphate synthase small subunit: carA (Pcatena_05610).
